# Cardiolipin Biosynthesis CL(18:2(9Z,12Z)/18:0/16:0/18:0) (SMP0657119)

Organism: Rattus norvegicus
Category: Metabolite Pathway / Metabolic
Propagated by homology from SMP0217218

## Description
Cardiolipin (CL) is an important component of the inner mitochondrial membrane where it constitutes about 20% of the total lipid composition. It is essential for the optimal function of numerous enzymes that are involved in mitochondrial energy metabolism (Wikipedia). Cardiolipin biosynthesis occurs mainly in the mitochondria, but there also exists an alternative synthesis route for CDP-diacylglycerol that takes place in the endoplasmic reticulum. This second route may supplement this pathway. All membrane-localized enzymes are coloured dark green in the image. First, dihydroxyacetone phosphate (or glycerone phosphate) from glycolysis is used by the cytosolic enzyme glycerol-3-phosphate dehydrogenase [NAD(+)] to synthesize sn-glycerol 3-phosphate. Second, the mitochondrial outer membrane enzyme glycerol-3-phosphate acyltransferase esterifies an acyl-group to the sn-1 position of sn-glycerol 3-phosphate to form 1-acyl-sn-glycerol 3-phosphate (lysophosphatidic acid or LPA). Third, the enzyme 1-acyl-sn-glycerol-3-phosphate acyltransferase converts LPA into phosphatidic acid (PA or 1,2-diacyl-sn-glycerol 3-phosphate) by esterifying an acyl-group to the sn-2 position of the glycerol backbone. PA is then transferred to the inner mitochondrial membrane to continue cardiolipin synthesis. Fourth, magnesium-dependent phosphatidate cytidylyltransferase catalyzes the conversion of PA into CDP-diacylglycerol. Fifth, CDP-diacylglycerol--glycerol-3-phosphate 3-phosphatidyltransferase synthesizes phosphatidylglycerophosphate (PGP). Sixth, phosphatidylglycerophosphatase and protein-tyrosine phosphatase dephosphorylates PGP to form phosphatidylglycerol (PG). Last, cardiolipin synthase catalyzes the synthesis of cardiolipin by transferring a phosphatidyl group from a second CDP-diacylglycerol to PG. It requires a divalent metal cation cofactor.

## References
PMID 15057822, PMID 22673903, PMID 15489334, PMID 15632090